Oxidative Phosphorylation in Alcaligenes faecalis
Subsystem of KBase model GCF_000967305.2, a genome-scale metabolic model of Alcaligenes faecalis. It holds 9 reactions and 22 genes.
The model file names no subsystems; reactions are grouped by the subsystem or pathway that their identifiers have in BiGG, VMH, KEGG or MetaCyc, so a group may be only a fragment of its pathway.

1. hydrogenase (ubiquinone-8: 2 protons), EC 1.18.99.1
   2 H+ [cytosol] + H2 [cytosol] + Ubiquinone-8 [cytosol] => 2 H+ [extracellular space] + Ubiquinol-8 [cytosol]
   Genes: UZ73_RS13170 and UZ73_RS06785

2. succinate dehyrdogenase
   FADH2 + Ubiquinone-8 => FAD + H+ + Ubiquinol-8  (cytosol)
   Genes: (UZ73_RS05415 and sdhA [UZ73_RS05420]) or sdhC [UZ73_RS05430] or sdhD [UZ73_RS05425]

3. quinone reductase, EC 1.6.5.2, 1.6.5.3
   NADH + H+ + 2-Demethylmenaquinone 8 => NAD + 2-Demethylmenaquinol 8  (cytosol)
   Genes: UZ73_RS00345

4. NAD(P) transhydrogenase, EC 1.6.1.1
   NADH [cytosol] + NADP [cytosol] + 2 H+ [extracellular space] <=> NAD [cytosol] + NADPH [cytosol] + 2 H+ [cytosol]
   Genes: UZ73_RS05690 and UZ73_RS05695 and UZ73_RS05700

5. lactate oxidation, EC 1.1.2.3
   L-Lactate + Ubiquinone-8 => Pyruvate + Ubiquinol-8  (cytosol)
   Genes: lldD [UZ73_RS08330] and UZ73_RS08085 and UZ73_RS05650

6. formate dehydrogenase (quinone-8: 2 protons), EC 1.2.2.1
   Formate [cytosol] + 3 H+ [cytosol] + Ubiquinone-8 [cytosol] => CO2 [cytosol] + 2 H+ [extracellular space] + Ubiquinol-8 [cytosol]
   Genes: UZ73_RS12540 and UZ73_RS12555 and UZ73_RS04130 and fdxH [UZ73_RS12545] and fdnG [UZ73_RS12550] and fdnG [UZ73_RS04120] and fdxH [UZ73_RS04125]

7. NADH dehydrogenase (menaquinone-8 & 0 protons), EC 1.6.5.3
   NADH + H+ + Menaquinone 8 => NAD + Menaquinol 8  (cytosol)
   Genes: UZ73_RS00345

8. cytochrome oxidase bd (menaquinol-8: 2 protons)
   0.5 O2 [cytosol] + 2 H+ [cytosol] + Menaquinol 8 [cytosol] => H2O [cytosol] + 2 H+ [extracellular space] + Menaquinone 8 [cytosol]
   Genes: UZ73_RS12055 or (UZ73_RS13170 and UZ73_RS06785) or petA [UZ73_RS12060] or (cydB [UZ73_RS13175] and UZ73_RS06780) or sdhC [UZ73_RS05430]

9. L-Lactate dehydrogenase (menaquinone), EC 1.1.2.3
   L-Lactate + Menaquinone 8 => Pyruvate + Menaquinol 8  (cytosol)
   Genes: lldD [UZ73_RS08330] and UZ73_RS08085 and UZ73_RS05650